# Metabolic pathways - Chlamydia muridarum Nigg3 clone G0.1.1 (part 2 of 3)
KEGG pathway cmm01100
Organism: Chlamydia muridarum Nigg3 clone G0.1.1 (Prokaryotes > Bacteria > Chlamydiota > Chlamydia)
Derived from the reference map by orthology, which does not show that the pathway is active here.
Only part of this genome's gene assignments is listed here.

Reductive pentose phosphate cycle (Calvin cycle) (module M00165, partly present)
Step 13: From the product of step 11: D-Xylulose 5-phosphate <=> D-Ribulose 5-phosphate. Reaction R01529 (NC80_01955), as in step 4 of module M00004.
Step 14: D-Ribulose 5-phosphate <=> D-Ribulose 1,5-bisphosphate. Reaction R01523.

Riboflavin biosynthesis, plants and bacteria, GTP => riboflavin/FMN/FAD (module M00125, partly present)
Step 1: GTP <=> 2,5-Diamino-6-(5-phospho-D-ribosylamino)pyrimidin-4(3H)-one. Reaction R00425 (NC80_00535), as in step 1 of module M00840.
Step 2: 2,5-Diamino-6-(5-phospho-D-ribosylamino)pyrimidin-4(3H)-one <=> 5-Amino-6-(5'-phosphoribosylamino)uracil. 2,5-Diamino-6-(5-phospho-D-ribosylamino)pyrimidin-4(3H)-one + H2O <=> 5-Amino-6-(5'-phosphoribosylamino)uracil + Ammonia (R03459, EC 3.5.4.26). Catalysed by diaminohydroxyphosphoribosylaminopyrimidine deaminase / 5-amino-6-(5-phosphoribosylamino)uracil reductase: NC80_00530.
Step 3: 5-Amino-6-(5'-phosphoribosylamino)uracil <=> 5-Amino-6-(5'-phospho-D-ribitylamino)uracil. 5-Amino-6-(5'-phospho-D-ribitylamino)uracil + NADP+ <=> 5-Amino-6-(5'-phosphoribosylamino)uracil + NADPH + H+ (R03458, EC 1.1.1.193). Catalysed by diaminohydroxyphosphoribosylaminopyrimidine deaminase / 5-amino-6-(5-phosphoribosylamino)uracil reductase: NC80_00530.
Step 4: 5-Amino-6-(5'-phospho-D-ribitylamino)uracil <=> 5-Amino-6-(1-D-ribitylamino)uracil. Reaction R07280.
Step 5: New starting compound: D-Ribulose 5-phosphate <=> L-3,4-Dihydroxybutan-2-one 4-phosphate. D-Ribulose 5-phosphate <=> L-3,4-Dihydroxybutan-2-one 4-phosphate + Formate (R07281, EC 4.1.99.12). Catalysed by 3,4-dihydroxy 2-butanone 4-phosphate synthase / GTP cyclohydrolase II: NC80_00535.
Step 6: 5-Amino-6-(1-D-ribitylamino)uracil + L-3,4-Dihydroxybutan-2-one 4-phosphate <=> 6,7-Dimethyl-8-(D-ribityl)lumazine. 5-Amino-6-(1-D-ribitylamino)uracil + L-3,4-Dihydroxybutan-2-one 4-phosphate <=> 6,7-Dimethyl-8-(D-ribityl)lumazine + 2 H2O + Orthophosphate (R04457, EC 2.5.1.78). Catalysed by 6,7-dimethyl-8-ribityllumazine synthase: NC80_00540.
Step 7: 6,7-Dimethyl-8-(D-ribityl)lumazine <=> Riboflavin. 2 6,7-Dimethyl-8-(D-ribityl)lumazine <=> Riboflavin + 5-Amino-6-(1-D-ribitylamino)uracil (R00066, EC 2.5.1.9). Catalysed by riboflavin synthase: NC80_03450.
Step 8: Riboflavin <=> FMN. ATP + Riboflavin <=> ADP + FMN (R00549, EC 2.7.1.26). Catalysed by riboflavin kinase / FMN adenylyltransferase: NC80_01815.
Step 9: FMN <=> FAD. ATP + FMN <=> Diphosphate + FAD (R00161, EC 2.7.7.2). Catalysed by riboflavin kinase / FMN adenylyltransferase: NC80_01815.

KDO2-lipid A biosynthesis, Raetz pathway, LpxL-LpxM type (module M00060, partly present)
Step 1: UDP-N-acetyl-alpha-D-glucosamine <=> UDP-3-O-(3-hydroxytetradecanoyl)-N-acetylglucosamine. (3R)-3-Hydroxytetradecanoyl-[acyl-carrier protein] + UDP-N-acetyl-alpha-D-glucosamine <=> Acyl-carrier protein + UDP-3-O-(3-hydroxytetradecanoyl)-N-acetylglucosamine (R04567, EC 2.3.1.129). Catalysed by UDP-N-acetylglucosamine acyltransferase: NC80_04130.
Step 2: UDP-3-O-(3-hydroxytetradecanoyl)-N-acetylglucosamine <=> UDP-3-O-(3-hydroxytetradecanoyl)-D-glucosamine. UDP-3-O-(3-hydroxytetradecanoyl)-N-acetylglucosamine + H2O <=> UDP-3-O-(3-hydroxytetradecanoyl)-D-glucosamine + Acetate (R04587, EC 3.5.1.108). Catalysed by UDP-3-O-[3-hydroxymyristoyl] N-acetylglucosamine deacetylase: NC80_04140.
Step 3: UDP-3-O-(3-hydroxytetradecanoyl)-D-glucosamine <=> UDP-2,3-bis(3-hydroxytetradecanoyl)glucosamine. UDP-3-O-(3-hydroxytetradecanoyl)-D-glucosamine + (3R)-3-Hydroxytetradecanoyl-[acyl-carrier protein] <=> UDP-2,3-bis(3-hydroxytetradecanoyl)glucosamine + Acyl-carrier protein (R04550, EC 2.3.1.191). Catalysed by UDP-3-O-[3-hydroxymyristoyl] glucosamine N-acyltransferase: NC80_02590.
Step 4: UDP-2,3-bis(3-hydroxytetradecanoyl)glucosamine <=> Lipid X. Reaction R04549.
Step 5: UDP-2,3-bis(3-hydroxytetradecanoyl)glucosamine + Lipid X <=> Lipid A disaccharide. UDP-2,3-bis(3-hydroxytetradecanoyl)glucosamine + Lipid X <=> UDP + Lipid A disaccharide (R04606, EC 2.4.1.182). Catalysed by lipid-A-disaccharide synthase: lpxB (NC80_03480).
Step 6: Lipid A disaccharide <=> 2,3,2'3'-Tetrakis(3-hydroxytetradecanoyl)-D-glucosaminyl-1,6-beta-D-glucosamine 1,4'-bisphosphate. ATP + Lipid A disaccharide <=> ADP + 2,3,2'3'-Tetrakis(3-hydroxytetradecanoyl)-D-glucosaminyl-1,6-beta-D-glucosamine 1,4'-bisphosphate (R04657, EC 2.7.1.130). Catalysed by tetraacyldisaccharide 4'-kinase: NC80_03435.
Step 7: 2,3,2'3'-Tetrakis(3-hydroxytetradecanoyl)-D-glucosaminyl-1,6-beta-D-glucosamine 1,4'-bisphosphate <=> 3-Deoxy-D-manno-octulosonyl-lipid IV(A). 2,3,2'3'-Tetrakis(3-hydroxytetradecanoyl)-D-glucosaminyl-1,6-beta-D-glucosamine 1,4'-bisphosphate + CMP-3-deoxy-D-manno-octulosonate <=> 3-Deoxy-D-manno-octulosonyl-lipid IV(A) + CMP (R04658, EC 2.4.99.12). Catalysed by 3-deoxy-D-manno-octulosonic-acid transferase: NC80_02395.
Step 8: 3-Deoxy-D-manno-octulosonyl-lipid IV(A) <=> KDO2-lipid IVA. 3-Deoxy-D-manno-octulosonyl-lipid IV(A) + CMP-3-deoxy-D-manno-octulosonate <=> KDO2-lipid IVA + CMP (R05074, EC 2.4.99.13). Catalysed by 3-deoxy-D-manno-octulosonic-acid transferase: NC80_02395.
Step 9: KDO2-lipid IVA <=> Lauroyl-KDO2-lipid IV(A). Dodecanoyl-[acyl-carrier protein] + KDO2-lipid IVA <=> Lauroyl-KDO2-lipid IV(A) + Acyl-carrier protein (R05146, EC 2.3.1.241). Catalysed by Kdo2-lipid IVA lauroyltransferase/acyltransferase: NC80_01390.
Step 10: Lauroyl-KDO2-lipid IV(A) <=> KDO2-lipid A. Reaction R05075.

Gluconeogenesis, oxaloacetate => fructose-6P (module M00003, partly present)
Step 1: Oxaloacetate <=> Phosphoenolpyruvate. GTP + Oxaloacetate <=> GDP + Phosphoenolpyruvate + CO2 (R00431, EC 4.1.1.32). Catalysed by phosphoenolpyruvate carboxykinase (GTP): NC80_00430. Alternatively: ITP + Oxaloacetate <=> IDP + Phosphoenolpyruvate + CO2 (R00726, EC 4.1.1.32). Catalysed by phosphoenolpyruvate carboxykinase (GTP): NC80_00430.
Step 2: Phosphoenolpyruvate <=> 2-Phospho-D-glycerate. Reaction R00658 (eno), as in step 5 of module M00002.
Step 3: 2-Phospho-D-glycerate <=> 3-Phospho-D-glycerate. Reaction R01518 (NC80_00490), as in step 4 of module M00002.
Step 4: 3-Phospho-D-glycerate <=> 3-Phospho-D-glyceroyl phosphate. Reaction R01512 (pgk), as in step 3 of module M00002.
Step 5: 3-Phospho-D-glyceroyl phosphate <=> D-Glyceraldehyde 3-phosphate. Reaction R01061 (NC80_04000), as in step 2 of module M00002.
Step 6: D-Glyceraldehyde 3-phosphate <=> Glycerone phosphate. Reaction R01015 (NC80_03045), as in step 1 of module M00002.
Step 7: Glycerone phosphate + D-Glyceraldehyde 3-phosphate <=> D-Fructose 1,6-bisphosphate. Reaction R01068 (NC80_02435), as in step 5 of module M00165.
Step 8: D-Fructose 1,6-bisphosphate <=> D-Fructose 6-phosphate. Reaction R00762.

C5 isoprenoid biosynthesis, non-mevalonate pathway (module M00096, partly present)
Step 1: D-Glyceraldehyde 3-phosphate + Pyruvate <=> 1-Deoxy-D-xylulose 5-phosphate. Pyruvate + D-Glyceraldehyde 3-phosphate <=> 1-Deoxy-D-xylulose 5-phosphate + CO2 (R05636, EC 2.2.1.7). Catalysed by 1-deoxy-D-xylulose-5-phosphate synthase: NC80_03065.
Step 2: 1-Deoxy-D-xylulose 5-phosphate <=> 2-C-Methyl-D-erythritol 4-phosphate. 2-C-Methyl-D-erythritol 4-phosphate + NADP+ <=> 1-Deoxy-D-xylulose 5-phosphate + NADPH + H+ (R05688, EC 1.1.1.267). Catalysed by 1-deoxy-D-xylulose-5-phosphate reductoisomerase: NC80_01710.
Step 3: 2-C-Methyl-D-erythritol 4-phosphate <=> 4-(Cytidine 5'-diphospho)-2-C-methyl-D-erythritol. 2-C-Methyl-D-erythritol 4-phosphate + CTP <=> 4-(Cytidine 5'-diphospho)-2-C-methyl-D-erythritol + Diphosphate (R05633, EC 2.7.7.60). Catalysed by 2-C-methyl-D-erythritol 4-phosphate cytidylyltransferase: NC80_03750.
Step 4: 4-(Cytidine 5'-diphospho)-2-C-methyl-D-erythritol <=> 2-Phospho-4-(cytidine 5'-diphospho)-2-C-methyl-D-erythritol. 4-(Cytidine 5'-diphospho)-2-C-methyl-D-erythritol + ATP <=> 2-Phospho-4-(cytidine 5'-diphospho)-2-C-methyl-D-erythritol + ADP (R05634, EC 2.7.1.148). Catalysed by 4-diphosphocytidyl-2-C-methyl-D-erythritol kinase: NC80_00945.
Step 5: 2-Phospho-4-(cytidine 5'-diphospho)-2-C-methyl-D-erythritol <=> 2-C-Methyl-D-erythritol 2,4-cyclodiphosphate. 2-Phospho-4-(cytidine 5'-diphospho)-2-C-methyl-D-erythritol <=> 2-C-Methyl-D-erythritol 2,4-cyclodiphosphate + CMP (R05637, EC 4.6.1.12). Catalysed by 2-C-methyl-D-erythritol 2,4-cyclodiphosphate synthase: NC80_03605.
Step 6: 2-C-Methyl-D-erythritol 2,4-cyclodiphosphate <=> 1-Hydroxy-2-methyl-2-butenyl 4-diphosphate. 2-C-Methyl-D-erythritol 2,4-cyclodiphosphate + 2 Reduced ferredoxin <=> 1-Hydroxy-2-methyl-2-butenyl 4-diphosphate + H2O + 2 Oxidized ferredoxin (R08689, EC 1.17.7.1). Catalysed by (E)-4-hydroxy-3-methylbut-2-enyl-diphosphate synthase: NC80_01625. Alternatively: 1-Hydroxy-2-methyl-2-butenyl 4-diphosphate + H2O + Oxidized flavodoxin <=> 2-C-Methyl-D-erythritol 2,4-cyclodiphosphate + Reduced flavodoxin (R10859, EC 1.17.7.3). Catalysed by (E)-4-hydroxy-3-methylbut-2-enyl-diphosphate synthase: NC80_01625.
Step 7: 1-Hydroxy-2-methyl-2-butenyl 4-diphosphate <=> Isopentenyl diphosphate. 1-Hydroxy-2-methyl-2-butenyl 4-diphosphate + 2 Reduced ferredoxin + 2 H+ <=> Isopentenyl diphosphate + 2 Oxidized ferredoxin + H2O (R05884, EC 1.17.7.4). Catalysed by 4-hydroxy-3-methylbut-2-en-1-yl diphosphate reductase: ispH (NC80_01240).
Step 8: Isopentenyl diphosphate <=> Dimethylallyl diphosphate. Reaction R01123.

Pimeloyl-ACP biosynthesis, BioC-BioH pathway, malonyl-ACP => pimeloyl-ACP (module M00572, partly present)
Step 1: Malonyl-[acyl-carrier protein] <=> Malonyl-[acp] methyl ester. Reaction R09543.
Step 2: Malonyl-[acp] methyl ester <=> 3-Ketoglutaryl-[acp] methyl ester. Malonyl-[acp] methyl ester + Malonyl-[acyl-carrier protein] <=> 3-Ketoglutaryl-[acp] methyl ester + CO2 + Acyl-carrier protein (R10115, EC 2.3.1.179). Catalysed by 3-oxoacyl-[acyl-carrier-protein] synthase II: NC80_00780.
Step 3: 3-Ketoglutaryl-[acp] methyl ester <=> 3-Hydroxyglutaryl-[acp] methyl ester. 3-Ketoglutaryl-[acp] methyl ester + NADPH + H+ <=> 3-Hydroxyglutaryl-[acp] methyl ester + NADP+ (R10116, EC 1.1.1.100). Catalysed by 3-oxoacyl-[acyl-carrier protein] reductase: NC80_02560.
Step 4: 3-Hydroxyglutaryl-[acp] methyl ester <=> Enoylglutaryl-[acp] methyl ester. 3-Hydroxyglutaryl-[acp] methyl ester <=> Enoylglutaryl-[acp] methyl ester + H2O (R10117, EC 4.2.1.59). Catalysed by 3-hydroxyacyl-[acyl-carrier-protein] dehydratase: NC80_04135.
Step 5: Enoylglutaryl-[acp] methyl ester <=> Glutaryl-[acp] methyl ester. Enoylglutaryl-[acp] methyl ester + NADPH + H+ <=> Glutaryl-[acp] methyl ester + NADP+ (R10118, EC 1.3.1.10). Catalysed by enoyl-[acyl-carrier protein] reductase I: NC80_01870.
Step 6: Glutaryl-[acp] methyl ester <=> 3-Ketopimeloyl-[acp] methyl ester. Glutaryl-[acp] methyl ester + Malonyl-[acyl-carrier protein] <=> 3-Ketopimeloyl-[acp] methyl ester + CO2 + Acyl-carrier protein (R10119, EC 2.3.1.179). Catalysed by 3-oxoacyl-[acyl-carrier-protein] synthase II: NC80_00780.
Step 7: 3-Ketopimeloyl-[acp] methyl ester <=> 3-Hydroxypimeloyl-[acp] methyl ester. 3-Ketopimeloyl-[acp] methyl ester + NADPH + H+ <=> 3-Hydroxypimeloyl-[acp] methyl ester + NADP+ (R10120, EC 1.1.1.100). Catalysed by 3-oxoacyl-[acyl-carrier protein] reductase: NC80_02560.
Step 8: 3-Hydroxypimeloyl-[acp] methyl ester <=> Enoylpimeloyl-[acp] methyl ester. 3-Hydroxypimeloyl-[acp] methyl ester <=> Enoylpimeloyl-[acp] methyl ester + H2O (R10121, EC 4.2.1.59). Catalysed by 3-hydroxyacyl-[acyl-carrier-protein] dehydratase: NC80_04135.
Step 9: Enoylpimeloyl-[acp] methyl ester <=> Pimeloyl-[acyl-carrier protein] methyl ester. Enoylpimeloyl-[acp] methyl ester + NADPH + H+ <=> Pimeloyl-[acyl-carrier protein] methyl ester + NADP+ (R10122, EC 1.3.1.10). Catalysed by enoyl-[acyl-carrier protein] reductase I: NC80_01870.
Step 10: Pimeloyl-[acyl-carrier protein] methyl ester <=> Pimeloyl-[acyl-carrier protein]. Reaction R09725.

Heme biosynthesis, bacteria, glutamyl-tRNA => coproporphyrin III => heme (module M00926, partly present)
Step 1: L-Glutamyl-tRNA(Glu) <=> (S)-4-Amino-5-oxopentanoate. Reaction R04109 (NC80_00165), as in step 2 of module M00121.
Step 2: (S)-4-Amino-5-oxopentanoate <=> 5-Aminolevulinate. Reaction R02272 (NC80_02405), as in step 3 of module M00121.
Step 3: 5-Aminolevulinate <=> Porphobilinogen. Reaction R00036 (NC80_00005), as in step 4 of module M00121.
Step 4: Porphobilinogen <=> Hydroxymethylbilane. Reaction R00084 (NC80_02875), as in step 5 of module M00121.
Step 5: Hydroxymethylbilane <=> Uroporphyrinogen III. Reaction R03165 (NC80_03600), as in step 6 of module M00121.
Step 6: Uroporphyrinogen III <=> Coproporphyrinogen III. Reaction R03197 (NC80_00640), as in step 7 of module M00121.
Step 7: Coproporphyrinogen III <=> Coproporphyrin III. Coproporphyrinogen III + 3 Oxygen <=> Coproporphyrin III + 3 Hydrogen peroxide (R04178, EC 1.3.3.15). Catalysed by protoporphyrinogen/coproporphyrinogen III oxidase: NC80_00630.
Step 8: Coproporphyrin III <=> Fe-coproporphyrin III. Fe-coproporphyrin III + 2 H+ <=> Coproporphyrin III + Fe2+ (R11329, EC 4.99.1.9). Catalysed by protoporphyrin/coproporphyrin ferrochelatase: NC80_03885.
Step 9: Fe-coproporphyrin III <=> Heme. Reaction R11522.

Lysine biosynthesis, DAP aminotransferase pathway, aspartate => lysine (module M00527, partly present)
Step 1: L-Aspartate <=> 4-Phospho-L-aspartate. ATP + L-Aspartate <=> ADP + 4-Phospho-L-aspartate (R00480, EC 2.7.2.4). Catalysed by aspartate kinase: NC80_03230.
Step 2: 4-Phospho-L-aspartate <=> L-Aspartate 4-semialdehyde. L-Aspartate 4-semialdehyde + Orthophosphate + NADP+ <=> 4-Phospho-L-aspartate + NADPH + H+ (R02291, EC 1.2.1.11). Catalysed by aspartate-semialdehyde dehydrogenase: NC80_03235.
Step 3: L-Aspartate 4-semialdehyde <=> (2S,4S)-4-Hydroxy-2,3,4,5-tetrahydrodipicolinate. L-Aspartate 4-semialdehyde + Pyruvate <=> (2S,4S)-4-Hydroxy-2,3,4,5-tetrahydrodipicolinate + H2O (R10147, EC 4.3.3.7). Catalysed by 4-hydroxy-tetrahydrodipicolinate synthase: NC80_03225.
Step 4: (2S,4S)-4-Hydroxy-2,3,4,5-tetrahydrodipicolinate <=> 2,3,4,5-Tetrahydrodipicolinate. 2,3,4,5-Tetrahydrodipicolinate + NAD+ + H2O <=> (2S,4S)-4-Hydroxy-2,3,4,5-tetrahydrodipicolinate + NADH + H+ (R04198, EC 1.17.1.8). Catalysed by 4-hydroxy-tetrahydrodipicolinate reductase: NC80_03240. Alternatively: 2,3,4,5-Tetrahydrodipicolinate + NADP+ + H2O <=> (2S,4S)-4-Hydroxy-2,3,4,5-tetrahydrodipicolinate + NADPH + H+ (R04199, EC 1.17.1.8). Catalysed by 4-hydroxy-tetrahydrodipicolinate reductase: NC80_03240.
Step 5: 2,3,4,5-Tetrahydrodipicolinate <=> LL-2,6-Diaminoheptanedioate. LL-2,6-Diaminoheptanedioate + 2-Oxoglutarate <=> 2,3,4,5-Tetrahydrodipicolinate + L-Glutamate + H2O (R07613, EC 2.6.1.83). Catalysed by LL-diaminopimelate aminotransferase: NC80_03375.
Step 6: LL-2,6-Diaminoheptanedioate <=> meso-2,6-Diaminoheptanedioate (R02735, EC 5.1.1.7). Catalysed by diaminopimelate epimerase: NC80_03585.
Step 7: meso-2,6-Diaminoheptanedioate <=> L-Lysine. Reaction R00451.

UDP-MurNAc biosynthesis, Fru-6P => UDP-MurNAc (module M00995, partly present)
Step 1: D-Fructose 6-phosphate <=> D-Glucosamine 6-phosphate. Reaction R00768 (NC80_01010), as in step 1 of module M00909.
Step 2: D-Glucosamine 6-phosphate <=> alpha-D-Glucosamine 1-phosphate. Reaction R02060 (glmM), as in step 2 of module M00909.
Step 3: alpha-D-Glucosamine 1-phosphate <=> N-Acetyl-alpha-D-glucosamine 1-phosphate. Reaction R05332 (NC80_04645), as in step 3 of module M00909.
Step 4: N-Acetyl-alpha-D-glucosamine 1-phosphate <=> UDP-N-acetyl-alpha-D-glucosamine. Reaction R00416 (NC80_00455), as in step 4 of module M00909.
Step 5: UDP-N-acetyl-alpha-D-glucosamine <=> UDP-N-acetyl-3-(1-carboxyvinyl)-D-glucosamine. Phosphoenolpyruvate + UDP-N-acetyl-alpha-D-glucosamine <=> UDP-N-acetyl-3-(1-carboxyvinyl)-D-glucosamine + Orthophosphate (R00660, EC 2.5.1.7). Catalysed by UDP-N-acetylglucosamine 1-carboxyvinyltransferase: NC80_03715.
Step 6: UDP-N-acetyl-3-(1-carboxyvinyl)-D-glucosamine <=> UDP-N-acetylmuramate. UDP-N-acetylmuramate + NAD+ <=> UDP-N-acetyl-3-(1-carboxyvinyl)-D-glucosamine + NADH + H+ (R03191, EC 1.3.1.98). Catalysed by UDP-N-acetylmuramate dehydrogenase: NC80_01085. Alternatively: UDP-N-acetylmuramate + NADP+ <=> UDP-N-acetyl-3-(1-carboxyvinyl)-D-glucosamine + NADPH + H+ (R03192, EC 1.3.1.98). Catalysed by UDP-N-acetylmuramate dehydrogenase: NC80_01085.

Pyrimidine deoxyribonucleotide biosynthesis, UDP => dTTP (module M00938, partly present)
Step 1: UDP <=> dUDP. Reaction R02018 (NC80_01065, NC80_01070), as in step 7 of module M00053.
Step 2: dUDP <=> dUTP. Reaction R02331 (NC80_03970), as in step 8 of module M00053.
Step 3: dUTP <=> dUMP. dUTP + H2O <=> dUMP + Diphosphate (R02100, EC 3.6.1.23). Catalysed by dUTP diphosphatase: NC80_02840.
Step 4: dUMP <=> dTMP. Reaction R02101 or R06613.
Step 5: dTMP <=> dTDP. ATP + dTMP <=> ADP + dTDP (R02094, EC 2.7.4.9). Catalysed by dTMP kinase: NC80_02285.
Step 6: dTDP <=> dTTP. ATP + dTDP <=> ADP + dTTP (R02093, EC 2.7.4.6). Catalysed by nucleoside-diphosphate kinase: NC80_03970.

Fatty acid biosynthesis, initiation (module M00082, partly present)
Step 1: Acetyl-CoA <=> Malonyl-CoA. ATP + Acetyl-CoA + HCO3- <=> ADP + Orthophosphate + Malonyl-CoA (R00742, EC 6.4.1.2). Catalysed by acetyl-CoA carboxylase, biotin carboxylase subunit: NC80_01970; acetyl-CoA carboxylase carboxyl transferase subunit alpha: NC80_02700; acetyl-CoA carboxylase carboxyl transferase subunit beta: NC80_02845.
Step 2: Malonyl-CoA <=> Malonyl-[acyl-carrier protein]. Malonyl-CoA + Acyl-carrier protein <=> CoA + Malonyl-[acyl-carrier protein] (R01626, EC 2.3.1.39). Catalysed by [acyl-carrier-protein] S-malonyltransferase: NC80_02565.
Step 3: From the substrate of step 1: Acetyl-CoA <=> Acetyl-[acyl-carrier protein]. Reaction R01624.
Step 4: Acetyl-[acyl-carrier protein] + Malonyl-[acyl-carrier protein] <=> Acetoacetyl-[acp]. Reaction R04355 (NC80_00780), as in step 1 of module M00083.
- Alternative to steps 3-4: Acetyl-CoA + Malonyl-[acyl-carrier protein] <=> Acetoacetyl-[acp]. Acetyl-CoA + Malonyl-[acyl-carrier protein] <=> Acetoacetyl-[acp] + CoA + CO2 (R10707, EC 2.3.1.180). Catalysed by 3-oxoacyl-[acyl-carrier-protein] synthase III: NC80_02570.

Adenine ribonucleotide degradation, AMP => Urate (module M00958, partly present)
Step 1: AMP <=> IMP. Reaction R00181.
Step 2: IMP <=> Inosine. IMP + H2O <=> Inosine + Orthophosphate (R01126, EC 3.1.3.5). Catalysed by 5'/3'-nucleotidase: NC80_02455.
Step 3: From the substrate of step 1: AMP <=> Adenosine. AMP + H2O <=> Adenosine + Orthophosphate (R00183, EC 3.1.3.5). Catalysed by 5'/3'-nucleotidase: NC80_02455.
Step 4: Adenosine <=> Inosine. Adenosine + H2O <=> Inosine + Ammonia (R01560, EC 3.5.4.4). Catalysed by purine-nucleoside/S-methyl-5'-thioadenosine phosphorylase / adenosine deaminase: NC80_01620.
Step 5: Inosine <=> Hypoxanthine. Inosine + Orthophosphate <=> Hypoxanthine + alpha-D-Ribose 1-phosphate (R01863, EC 2.4.2.1). Catalysed by purine-nucleoside/S-methyl-5'-thioadenosine phosphorylase / adenosine deaminase: NC80_01620.
Step 6: Hypoxanthine <=> Xanthine. Reaction R01768 or R01769.
Step 7: Xanthine <=> Urate. Reaction R02103 or R02107.

C10-C20 isoprenoid biosynthesis, bacteria (module M00364, partly present)
Step 1: Dimethylallyl diphosphate + Isopentenyl diphosphate <=> Geranyl diphosphate. Dimethylallyl diphosphate + Isopentenyl diphosphate <=> Diphosphate + Geranyl diphosphate (R01658, EC 2.5.1.1). Catalysed by geranylgeranyl diphosphate synthase, type II: NC80_04640.
Step 2: Geranyl diphosphate + Isopentenyl diphosphate <=> trans,trans-Farnesyl diphosphate. Geranyl diphosphate + Isopentenyl diphosphate <=> Diphosphate + trans,trans-Farnesyl diphosphate (R02003, EC 2.5.1.10). Catalysed by geranylgeranyl diphosphate synthase, type II: NC80_04640.
Step 3: trans,trans-Farnesyl diphosphate + Isopentenyl diphosphate <=> Geranylgeranyl diphosphate. trans,trans-Farnesyl diphosphate + Isopentenyl diphosphate <=> Diphosphate + Geranylgeranyl diphosphate (R02061, EC 2.5.1.29). Catalysed by geranylgeranyl diphosphate synthase, type II: NC80_04640.

CMP-KDO biosynthesis, ribulose-5P => CMP-KDO (module M00063, partly present)
Step 1: D-Ribulose 5-phosphate <=> D-Arabinose 5-phosphate. D-Arabinose 5-phosphate <=> D-Ribulose 5-phosphate (R01530, EC 5.3.1.13). Catalysed by arabinose-5-phosphate isomerase: NC80_03420.
Step 2: D-Arabinose 5-phosphate <=> 3-Deoxy-D-manno-octulosonate 8-phosphate. 3-Deoxy-D-manno-octulosonate 8-phosphate + Orthophosphate <=> Phosphoenolpyruvate + D-Arabinose 5-phosphate + H2O (R03254, EC 2.5.1.55). Catalysed by 2-dehydro-3-deoxyphosphooctonate aldolase (KDO 8-P synthase): NC80_00125.
Step 3: 3-Deoxy-D-manno-octulosonate 8-phosphate <=> 3-Deoxy-D-manno-octulosonate. Reaction R03350.
Step 4: 3-Deoxy-D-manno-octulosonate <=> CMP-3-deoxy-D-manno-octulosonate. CTP + 3-Deoxy-D-manno-octulosonate <=> Diphosphate + CMP-3-deoxy-D-manno-octulosonate (R03351, EC 2.7.7.38). Catalysed by 3-deoxy-manno-octulosonate cytidylyltransferase (CMP-KDO synthetase): NC80_02255.

C1-unit interconversion, prokaryotes (module M00140, partly present)
Step 1: Tetrahydrofolate <=> 5,10-Methylenetetrahydrofolate. 5,10-Methylenetetrahydrofolate + Glycine + H2O <=> Tetrahydrofolate + L-Serine (R00945, EC 2.1.2.1). Catalysed by glycine hydroxymethyltransferase: NC80_03595.
Step 2: 5,10-Methylenetetrahydrofolate <=> 5,10-Methenyltetrahydrofolate. 5,10-Methylenetetrahydrofolate + NADP+ <=> 5,10-Methenyltetrahydrofolate + NADPH (R01220, EC 1.5.1.5). Catalysed by methylenetetrahydrofolate dehydrogenase (NADP+) / methenyltetrahydrofolate cyclohydrolase: NC80_01745.
Step 3: 5,10-Methenyltetrahydrofolate <=> 10-Formyltetrahydrofolate. 5,10-Methenyltetrahydrofolate + H2O <=> 10-Formyltetrahydrofolate + H+ (R01655, EC 3.5.4.9). Catalysed by methylenetetrahydrofolate dehydrogenase (NADP+) / methenyltetrahydrofolate cyclohydrolase: NC80_01745.
Step 4: 10-Formyltetrahydrofolate <=> Tetrahydrofolate. Reaction R00943.

Adenine ribonucleotide biosynthesis, IMP => ADP,ATP (module M00049, partly present)
Step 1: IMP <=> N6-(1,2-Dicarboxyethyl)-AMP. Reaction R01135.
Step 2: N6-(1,2-Dicarboxyethyl)-AMP <=> AMP. Reaction R01083.
Step 3: AMP <=> ADP. ATP + AMP <=> 2 ADP (R00127, EC 2.7.4.3). Catalysed by adenylate kinase: NC80_01990.
Step 4: ADP <=> ATP. ATP + NDP <=> ADP + Nucleoside triphosphate (R00331, EC 2.7.4.6). Catalysed by nucleoside-diphosphate kinase: NC80_03970.

Triacylglycerol biosynthesis (module M00089, partly present)
Step 1: sn-Glycerol 3-phosphate <=> 1-Acyl-sn-glycerol 3-phosphate. sn-Glycerol 3-phosphate + Acyl-CoA <=> 1-Acyl-sn-glycerol 3-phosphate + CoA (R00851, EC 2.3.1.15). Catalysed by glycerol-3-phosphate O-acyltransferase: NC80_00965.
Step 2: 1-Acyl-sn-glycerol 3-phosphate <=> Phosphatidate. Phosphatidate + CoA <=> 1-Acyl-sn-glycerol 3-phosphate + Acyl-CoA (R02241, EC 2.3.1.51). Catalysed by 1-acyl-sn-glycerol-3-phosphate acyltransferase: NC80_00805, NC80_03705.
Step 3: Phosphatidate <=> 1,2-Diacyl-sn-glycerol. Reaction R02239.
Step 4: 1,2-Diacyl-sn-glycerol <=> Triacylglycerol. Reaction R02251.

Lipoic acid biosynthesis, plants and bacteria, octanoyl-ACP => dihydrolipoyl-E2/H (module M00881, partly present)
Step 1: Octanoyl-[acp] <=> [Lipoyl-carrier protein E2]-N6-octanoyl-L-lysine. Reaction R12427.
Step 2: [Lipoyl-carrier protein E2]-N6-octanoyl-L-lysine <=> Enzyme N6-(dihydrolipoyl)lysine. [Lipoyl-carrier protein E2]-N6-octanoyl-L-lysine + [Fe-S] cluster scaffold protein carrying a [4Fe-4S]2+ cluster + 2 S-Adenosyl-L-methionine + 2 Reduced [2Fe-2S] ferredoxin + 8 H+ <=> Enzyme N6-(dihydrolipoyl)lysine + [Fe-S] cluster scaffold protein + 2 Hydrogen sulfide + 4 Fe2+ + 2 L-Methionine + 2 5'-Deoxyadenosine + 2 Oxidized [2Fe-2S] ferredoxin (R12423, EC 2.8.1.8). Catalysed by lipoyl synthase: NC80_04275.
Step 3: From the substrate of step 1: Octanoyl-[acp] <=> [Glycine cleavage system H]-N6-octanoyl-L-lysine. Reaction R12428.
Step 4: [Glycine cleavage system H]-N6-octanoyl-L-lysine <=> Dihydrolipoylprotein. [Glycine cleavage system H]-N6-octanoyl-L-lysine + [Fe-S] cluster scaffold protein carrying a [4Fe-4S]2+ cluster + 2 S-Adenosyl-L-methionine + 2 Reduced [2Fe-2S] ferredoxin + 8 H+ <=> Dihydrolipoylprotein + [Fe-S] cluster scaffold protein + 2 Hydrogen sulfide + 4 Fe2+ + 2 L-Methionine + 2 5'-Deoxyadenosine + 2 Oxidized [2Fe-2S] ferredoxin (R12424, EC 2.8.1.8). Catalysed by lipoyl synthase: NC80_04275.

Guanine ribonucleotide degradation, GMP => Urate (module M00959, partly present)
Step 1: GMP <=> Guanosine. GMP + H2O <=> Guanosine + Orthophosphate (R01227, EC 3.1.3.5). Catalysed by 5'/3'-nucleotidase: NC80_02455.
Step 2: Guanosine <=> Guanine. Guanosine + Orthophosphate <=> Guanine + alpha-D-Ribose 1-phosphate (R02147, EC 2.4.2.1). Catalysed by purine-nucleoside/S-methyl-5'-thioadenosine phosphorylase / adenosine deaminase: NC80_01620.
Step 3: Guanine <=> Xanthine. Reaction R01676.
Step 4: Xanthine <=> Urate. Reaction R02103 or R02107.

Further reactions
- 5'-Methylthioadenosine <=> S-Methyl-5-thio-D-ribose 1-phosphate. 5'-Methylthioadenosine + Orthophosphate <=> Adenine + S-Methyl-5-thio-D-ribose 1-phosphate (R01402, EC 2.4.2.28). Catalysed by purine-nucleoside/S-methyl-5'-thioadenosine phosphorylase / adenosine deaminase: NC80_01620.
- trans-Anhydromevalonate 5-phosphate <=> Isopentenyl phosphate. trans-Anhydromevalonate 5-phosphate <=> Isopentenyl phosphate + CO2 (R12895, EC 4.1.1.126). Catalysed by flavin prenyltransferase: NC80_02465.
- D-Fructose 6-phosphate <=> D-Fructose 1,6-bisphosphate. ATP + D-Fructose 6-phosphate <=> ADP + D-Fructose 1,6-bisphosphate (R00756, EC 2.7.1.11). Catalysed by 6-phosphofructokinase 1: NC80_02370.
- Glycine <=> Ammonia. Glycine + Tetrahydrofolate + NAD+ <=> 5,10-Methylenetetrahydrofolate + Ammonia + CO2 + NADH + H+ (R01221, EC 1.4.1.27). Catalysed by dihydrolipoyl dehydrogenase: NC80_04270.
- Demethylmenaquinol <=> Menaquinol. Demethylmenaquinol + S-Adenosyl-L-methionine <=> Menaquinol + S-Adenosyl-L-homocysteine (R09736, EC 2.1.1.163). Catalysed by demethylmenaquinone methyltransferase / 2-methoxy-6-polyprenyl-1,4-benzoquinol methylase: NC80_03575.
- 4-Hydroxybenzoate + all-trans-Polyprenyl diphosphate <=> 4-Hydroxy-3-polyprenylbenzoate. all-trans-Polyprenyl diphosphate + 4-Hydroxybenzoate <=> 4-Hydroxy-3-polyprenylbenzoate + Diphosphate (R05000, EC 2.5.1.39). Catalysed by 4-hydroxybenzoate polyprenyltransferase: ubiA (NC80_02460).
- 4-Hydroxy-3-polyprenylbenzoate <=> 2-Polyprenylphenol. 2-Polyprenylphenol + CO2 <=> 4-Hydroxy-3-polyprenylbenzoate (R04985, EC 4.1.1.98). Catalysed by flavin prenyltransferase: NC80_02465.
- 2-Methoxy-6-all-trans-polyprenyl-1,4-benzoquinol <=> 5-Methoxy-2-methyl-3-(all-trans-polyprenyl)benzene-1,4-diol. S-Adenosyl-L-methionine + 2-Methoxy-6-all-trans-polyprenyl-1,4-benzoquinol <=> S-Adenosyl-L-homocysteine + 5-Methoxy-2-methyl-3-(all-trans-polyprenyl)benzene-1,4-diol (R09737, EC 2.1.1.201). Catalysed by demethylmenaquinone methyltransferase / 2-methoxy-6-polyprenyl-1,4-benzoquinol methylase: NC80_03575.
- 4-Methyl-2-oxopentanoate + Thiamin diphosphate <=> 3-Methyl-1-hydroxybutyl-ThPP + CO2 (R07601, EC 1.2.4.4). Catalysed by 2-oxoisovalerate dehydrogenase E1 component: NC80_03115.
- 3-Methyl-1-hydroxybutyl-ThPP + Enzyme N6-(lipoyl)lysine <=> [Dihydrolipoyllysine-residue (2-methylpropanoyl)transferase] S-(3-methylbutanoyl)dihydrolipoyllysine + Thiamin diphosphate (R07602, EC 1.2.4.4). Catalysed by 2-oxoisovalerate dehydrogenase E1 component: NC80_03115.
- D-Mannose 6-phosphate <=> D-Mannose 1-phosphate (R01818, EC 5.4.2.8). Catalysed by phosphomannomutase: NC80_02855.
- Oxaloacetate <=> L-Aspartate. L-Aspartate + 2-Oxoglutarate <=> Oxaloacetate + L-Glutamate (R00355, EC 2.6.1.1). Catalysed by aspartate aminotransferase: NC80_00030.
- Pimeloyl-[acyl-carrier protein] <=> 8-Amino-7-oxononanoate. Pimeloyl-[acyl-carrier protein] + L-Alanine <=> 8-Amino-7-oxononanoate + Acyl-carrier protein + CO2 (R10124, EC 2.3.1.47). Catalysed by 8-amino-7-oxononanoate synthase: NC80_00815.
- Pimeloyl-CoA <=> 8-Amino-7-oxononanoate. Pimeloyl-CoA + L-Alanine <=> 8-Amino-7-oxononanoate + CoA + CO2 (R03210, EC 2.3.1.47). Catalysed by 8-amino-7-oxononanoate synthase: NC80_00815.
- Starch <=> Maltodextrin. Starch + n H2O <=> (n+1) Maltodextrin (R11261, EC 3.2.1.68). Catalysed by isoamylase: NC80_01550.
- 3-[(1-Carboxyvinyl)oxy]benzoate <=> 6-Amino-6-deoxyfutalosine. S-Adenosyl-L-methionine + 3-[(1-Carboxyvinyl)oxy]benzoate + H2O <=> 6-Amino-6-deoxyfutalosine + L-Methionine + HCO3- (R10667, EC 2.5.1.120). Catalysed by aminodeoxyfutalosine synthase: NC80_03565.
